Vitamin B12 metabolism in Bacillus cereus VDM006
Subsystem of AGORA2 Bacillus cereus VDM006, a genome-scale metabolic model of Bacillus cereus VDM006, version 2.01. It holds 11 reactions and 8 genes.

- ATP + Cobinamide + H+ <-> Adenosyl cobinamide + triphosphate(5-) in the cytosol. Cobinamide adenyltransferase (EC 2.5.1.17), no gene assigned. MetaNetX MNXR81868.
- Adenosyl cobinamide + ATP -> Adenosyl cobinamide phosphate + ADP + H+ in the cytosol. Adenosyl cobinamide kinase (EC 2.7.1.156), no gene assigned. MetaNetX MNXR81559.
- Adenosyl cobinamide phosphate + GTP + H+ -> Adenosine-GDP-cobinamide + Diphosphate in the cytosol. Adenosyl cobinamide phosphate guanyltransferase (EC 2.7.1.156), no gene assigned. MetaNetX MNXR356.
- Adenosine-GDP-cobinamide + N1-(alpha-D-ribosyl)-5,6-dimethylbenzimidazole -> Adenosylcobalamin + GMP + H+ in the cytosol. Adenosylcobalamin 5-phosphate synthase (EC 3.1.3.73), no gene assigned. MetaNetX MNXR81563.
- 2 S-Adenosyl-L-methionine + Coproporphyrinogen III -> 2 CO2 + 2 5-Deoxyadenosine + 2 L-methionine + Protoporphyrinogen IX in the cytosol. Oxygen Independent coproporphyrinogen-III oxidase (EC 1.3.99.22), encoded by KOW_RS04345. MetaNetX MNXR1273.
- ATP + Cob(I)yrinate a,c diamide + H+ -> Adenosyl cobyrinate diamide + triphosphate(5-) in the cytosol. cob(I)yrinic acid a,c-diamide adenosyltransferase (EC 2.5.1.17), encoded by 1085379.3.1891_30.peg. MetaNetX MNXR82082.
- N1-(5-Phospho-alpha-D-ribosyl)-5,6-dimethylbenzimidazole + H2O -> phosphate + N1-(alpha-D-ribosyl)-5,6-dimethylbenzimidazole in the cytosol. alpha-ribazole 5-phosphate phosphatase (EC 3.1.3.-), no gene assigned. MetaNetX MNXR4671.
- S-Adenosyl-L-methionine + Uroporphyrinogen III <-> S-Adenosyl-L-homocysteine + H+ + Precorrin 1 in the cytosol. S adenosyl L methionine uroporphyrinogen III C methyltransferase, encoded by KOW_RS25295 or KOW_RS06750. MetaNetX MNXR5475.
- S-Adenosyl-L-methionine + Precorrin 1 <-> S-Adenosyl-L-homocysteine + dihydrosirohydrochlorin in the cytosol. S adenosyl L methionine precorrin 1 C methyltransferase, encoded by KOW_RS25295 or KOW_RS06750. MetaNetX MNXR6043.
- dihydrosirohydrochlorin + NAD+ -> H+ + NADH + sirohydrochlorin in the cytosol. sirohydrochlorin dehydrogenase (NAD) (EC 1.3.1.76, 2.1.1.107), encoded by 1085379.3.1836_2.peg or 1085379.3.1838_1.peg or 1085379.3.691_1.peg or 1085379.3.693_2.peg. MetaNetX MNXR69898.
- Fe2+ + sirohydrochlorin -> 3 H+ + Siroheme in the cytosol. sirohydrochlorin ferrochelatase (EC 2.1.1.107, 1.3.1.76, 4.99.1.4), no gene assigned. MetaNetX MNXR69900.

Genes: KOW_RS04345, 1085379.3.1891_30.peg, KOW_RS25295, KOW_RS06750, 1085379.3.1836_2.peg, 1085379.3.1838_1.peg, 1085379.3.691_1.peg, 1085379.3.693_2.peg